Oxidative phosphorylation in Bacillus endophyticus 2102
Subsystem of AGORA 1.03 Bacillus endophyticus 2102, a genome-scale metabolic model of Bacillus endophyticus 2102. It holds 6 reactions and 20 genes.

1. Cytochrome Cbb3 oxidase (Ubiquinol)
   4 proton [cytosol] + 0.5 O2 [cytosol] + Ubiquinol-8 [cytosol] -> Water [cytosol] + 4 proton [extracellular space] + Ubiquinone-8 [cytosol]
   Genes: (1196029.3.peg.1436 and 1196029.3.peg.1437 and 1196029.3.peg.1438 and 1196029.3.peg.1439) or (1196029.3.peg.2347 and 1196029.3.peg.2348 and 1196029.3.peg.2349 and 1196029.3.peg.2350) or (1196029.3.peg.4258 and 1196029.3.peg.4259 and 1196029.3.peg.4260 and 1196029.3.peg.4261)

2. Cytochrome oxidase, proton pump (Menaquinol)
   4 proton [cytosol] + Menaquinol 8 [cytosol] + 0.5 O2 [cytosol] -> Water [cytosol] + 4 proton [extracellular space] + Menaquinone 8 [cytosol]
   Genes: (1196029.3.peg.1436 and 1196029.3.peg.1437 and 1196029.3.peg.1438 and 1196029.3.peg.1439) or (1196029.3.peg.2347 and 1196029.3.peg.2348 and 1196029.3.peg.2349 and 1196029.3.peg.2350) or (1196029.3.peg.4258 and 1196029.3.peg.4259 and 1196029.3.peg.4260 and 1196029.3.peg.4261)

3. Inorganic Diphosphatase, EC 3.6.1.1
   Water + Diphosphate -> proton + 2 hydrogenphosphate  (cytosol)
   Genes: g.25385.CDS.3355

4. cytochrome-c oxidase (2 protons)
   2 Ferrocytochrome C + 2 proton + 0.5 O2 -> 2 Ferricytochrome c + Water  (cytosol)
   Genes: g.25385.CDS.2273 or g.25385.CDS.2729 or g.25385.CDS.2424 or g.25385.CDS.2154

5. Cytochrome-c reductase (menaquinol 7: 3 protons)
   2 Ferricytochrome c [cytosol] + proton [cytosol] + Menaquinol 7 [cytosol] <-> 2 Ferrocytochrome C [cytosol] + 3 proton [extracellular space] + Menaquinone 7 [cytosol]
   Genes: g.25385.CDS.1389 and g.25385.CDS.1227 and g.25385.CDS.1549

6. cytochrome-c oxidase (H+/e- = 2), EC 1.9.3.1
   2 Ferrocytochrome C [cytosol] + 6 proton [cytosol] + 0.5 O2 [cytosol] -> 2 Ferricytochrome c [cytosol] + Water [cytosol] + 4 proton [extracellular space]
   Genes: g.25385.CDS.2273 and g.25385.CDS.2424 and g.25385.CDS.2154 and g.25385.CDS.2729